One subsystem of GCA_002925905.1 (dienerlab/2026_strain_course), a genome-scale metabolic model of an organism or community that the file does not name: 11 reactions and 8 genes.

1. hydrogen-carbonate:L-glutamine amido-ligase (ADP-forming, carbamate-phosphorylating), EC 6.3.5.5
   H2O + 2 ATP + L-Glutamine + H2CO3 => Phosphate + 2 H+ + 2 ADP + L-Glutamate + Carbamoylphosphate  (cytosol)
   Genes: PRDB01000001_1_1000 and PRDB01000001_1_1001
   KEGG R00575; MetaNetX MNXR96485

2. Carbamoyl-phosphate:L-aspartate carbamoyltransferase, EC 2.1.3.2
   Carbamoylphosphate + L-Aspartate <=> Phosphate + H+ + N-Carbamoyl-L-aspartate  (cytosol)
   Genes: PRDB01000001_1_745 or PRDB01000001_1_746
   KEGG R01397; MetaNetX MNXR96080

3. (S)-Dihydroorotate amidohydrolase, EC 3.5.2.3
   H2O + S-Dihydroorotate <=> H+ + N-Carbamoyl-L-aspartate  (cytosol)
   Genes: PRDB01000011_1_134
   KEGG R01993; MetaNetX MNXR97428

4. rxn07456, EC 6.3.5.5
   NH3 + 2 ATP + H2CO3 => Phosphate + 2 H+ + 2 ADP + Carbamoylphosphate  (cytosol)
   Genes: PRDB01000001_1_1000 and PRDB01000001_1_1001
   KEGG R07641; MetaNetX MNXR96486

5. (S)-dihydroorotate:quinone oxidoreductase, EC 1.3.5.2
   S-Dihydroorotate + Ubiquinone-8 => Orotate + Ubiquinol-8  (cytosol)
   Genes: PRDB01000017_1_87

6. Orotidine-5'-phosphate:diphosphate phospho-alpha-D-ribosyl-transferase, EC 2.4.2.10
   PRPP + Orotate => PPi + H+ + Orotidylic acid  (cytosol)
   Genes: PRDB01000001_1_93
   KEGG R01870; MetaNetX MNXR102231

7. orotidine-5'-phosphate carboxy-lyase (UMP-forming), EC 4.1.1.23
   H+ + Orotidylic acid => CO2 + UMP  (cytosol)
   Genes: PRDB01000021_1_38
   KEGG R00965; MetaNetX MNXR102190

8. 5-fluorouridine monophosphate:diphosphate phospho-alpha-D-ribosyl-transferase, EC 2.4.2.10
   PRPP + 5-FU => PPi + 5-Fluorouridine monophosphate  (cytosol)
   Genes: PRDB01000001_1_93
   KEGG R08231; MetaNetX MNXR95071

9. dihydroorotate dehydrogenase, EC 1.3.5.2
   S-Dihydroorotate + Menaquinone 7 => Orotate + mql7  (cytosol)
   Genes: PRDB01000017_1_87

10. dihydroorotate dehydrogenase, EC 1.3.5.2
   S-Dihydroorotate + methylmenaquinone 7 => Orotate + methymenaquinol 7  (cytosol)
   Genes: PRDB01000017_1_87

11. (S)-dihydroorotate:quinone oxidoreductase, EC 1.3.5.2
   S-Dihydroorotate + Chinone => Orotate + Quinol  (cytosol)
   Genes: PRDB01000017_1_87

Genes: PRDB01000001_1_1000, PRDB01000001_1_1001, PRDB01000021_1_38, PRDB01000001_1_745, PRDB01000001_1_746, PRDB01000001_1_93, PRDB01000011_1_134, PRDB01000017_1_87

Subsystem: UMP biosynthesis I